Vitamin B2 metabolism in Vibrio sinaloensis AD032
Subsystem of AGORA2 Vibrio sinaloensis AD032, a genome-scale metabolic model of Vibrio sinaloensis AD032, version 2.01. It holds 12 reactions and 13 genes.

1. 3,4-Dihydroxy-2-butanone-4-phosphate synthase (DB4PS), EC 4.1.99.12
   D-ribulose 5-phosphate(2-) => 3,4-dihydroxy-2-butanone 4-phosphate + Formate + H+  (cytosol)
   Genes: (RJ46_RS09120 or RJ46_RS19525) and (RJ46_RS09120 or RJ46_RS05100)
   MetaNetX MNXR26412

2. riboflavin synthase (RBFSa), EC 2.5.1.9
   4-(1-D-Ribitylamino)-5-aminouracil + 3,4-dihydroxy-2-butanone 4-phosphate => 6,7-Dimethyl-8-(1-D-ribityl)lumazine + 2 H2O + phosphate  (cytosol)
   Genes: RJ46_RS09115
   MetaNetX MNXR82301

3. riboflavin synthase (RBFSb), EC 2.5.1.9
   2 6,7-Dimethyl-8-(1-D-ribityl)lumazine => 4-(1-D-Ribitylamino)-5-aminouracil + Riboflavin  (cytosol)
   Genes: RJ46_RS09125
   MetaNetX MNXR84099

4. Riboflavin Kinase (RBFK), EC 2.7.1.26
   ATP + Riboflavin => ADP + FMN + H+  (cytosol)
   Genes: RJ46_RS13925 and RJ46_RS13925
   KEGG R00549; MetaNetX MNXR103429

5. FMN Adenylyltransferase (FMNAT), EC 2.7.7.2
   ATP + FMN + H+ => FAD + Diphosphate  (cytosol)
   Genes: RJ46_RS13925 and RJ46_RS13925
   Rhea 17240; KEGG R00161; MetaNetX MNXR95501

6. Ferroxidase (FERO), EC 1.16.3.1
   4 Fe2+ + 4 H+ + O2 => 4 Fe3+ + 2 H2O  (cytosol)
   Genes: RJ46_RS06450
   MetaNetX MNXR2250

7. GTP cyclohydrolase II (GTPCII), EC 3.5.4.25
   GTP + 3 H2O => 2,5-Diamino-6-hydroxy-4-(5-phosphoribosylamino)-pyrimidine + Formate + 2 H+ + Diphosphate  (cytosol)
   Genes: RJ46_RS09120 or RJ46_RS19525
   MetaNetX MNXR2835

8. diaminohydroxyphosphoribosylaminopyrimidine deaminase (DHPPDA), EC 3.5.4.26
   2,5-Diamino-6-hydroxy-4-(5-phosphoribosylamino)-pyrimidine + H2O + H+ => 5-Amino-6-(5-phosphoribosylamino)uracil + Ammonium  (cytosol)
   Genes: RJ46_RS09130 and RJ46_RS09130
   MetaNetX MNXR82287

9. 5-amino-6-(5-phosphoribosylamino)uracil reductase (APRAUR), EC 1.1.1.193
   5-Amino-6-(5-phosphoribosylamino)uracil + H+ + NADPH => 5-Amino-6-(5-phosphoribitylamino)uracil + NADP+  (cytosol)
   Genes: RJ46_RS09130
   MetaNetX MNXR745

10. pyrimidine phosphatase (PMDPHT), EC 3.1.3.-
   5-Amino-6-(5-phosphoribitylamino)uracil + H2O => 4-(1-D-Ribitylamino)-5-aminouracil + phosphate  (cytosol)
   MetaNetX MNXR4352

11. GTP diphosphokinase (GTPDPK), EC 2.7.6.5
   ATP + GTP => AMP + Guanosine 3-diphosphate 5-triphosphate + H+  (cytosol)
   Genes: RJ46_RS16550 or RJ46_RS01585
   MetaNetX MNXR69192

12. 5-Nucleotidase (dTMP) (NTD5_a), EC 3.1.3.35, 3.1.3.5, 3.1.3.89
   H2O + NMN => phosphate + N-Ribosylnicotinamide  (cytosol)
   Genes: RJ46_RS11930 or RJ46_RS07285 or RJ46_RS03120
   MetaNetX MNXR15016